Cardiolipin Biosynthesis CL(a-13:0/a-25:0/i-17:0/i-15:0)[rac] (SMP0371534)

Organism: Homo sapiens
Category: Metabolite Pathway / Metabolic

Summary:
Cardiolipin (CL) is an important component of the inner mitochondrial membrane where it constitutes about 20% of the total lipid composition. It is essential for the optimal function of numerous enzymes that are involved in mitochondrial energy metabolism (Wikipedia). Cardiolipin biosynthesis occurs mainly in the mitochondria, but there also exists an alternative synthesis route for CDP-diacylglycerol that takes place in the endoplasmic reticulum. This second route may supplement this pathway. All membrane-localized enzymes are coloured dark green in the image. First, dihydroxyacetone phosphate (or glycerone phosphate) from glycolysis is used by the cytosolic enzyme glycerol-3-phosphate dehydrogenase [NAD(+)] to synthesize sn-glycerol 3-phosphate. Second, the mitochondrial outer membrane enzyme glycerol-3-phosphate acyltransferase esterifies an acyl-group to the sn-1 position of sn-glycerol 3-phosphate to form 1-acyl-sn-glycerol 3-phosphate (lysophosphatidic acid or LPA). Third, the enzyme 1-acyl-sn-glycerol-3-phosphate acyltransferase converts LPA into phosphatidic acid (PA or 1,2-diacyl-sn-glycerol 3-phosphate) by esterifying an acyl-group to the sn-2 position of the glycerol backbone. PA is then transferred to the inner mitochondrial membrane to continue cardiolipin synthesis. Fourth, magnesium-dependent phosphatidate cytidylyltransferase catalyzes the conversion of PA into CDP-diacylglycerol. Fifth, CDP-diacylglycerol--glycerol-3-phosphate 3-phosphatidyltransferase synthesizes phosphatidylglycerophosphate (PGP). Sixth, phosphatidylglycerophosphatase and protein-tyrosine phosphatase dephosphorylates PGP to form phosphatidylglycerol (PG). Last, cardiolipin synthase catalyzes the synthesis of cardiolipin by transferring a phosphatidyl group from a second CDP-diacylglycerol to PG. It requires a divalent metal cation cofactor.

Reactions among these elements:
1. Dihydroxyacetone phosphate + NADH => Glycerol 3-phosphate + NAD; catalysed by Glycerol-3-phosphate dehydrogenase [NAD(+)], cytoplasmic (GPD1)
2. Anteisotridecanoyl-CoA + Glycerol 3-phosphate => Coenzyme A + LysoPA(a-13:0/0:0); catalysed by Glycerol-3-phosphate acyltransferase (GPAM)
3. LysoPA(a-13:0/0:0) + Anteisopentacosanoyl-CoA => PA(a-13:0/a-25:0) + Coenzyme A; catalysed by 1-Acyl-sn-glycerol-3-phosphate acyltransferase epsilon (AGPAT5)
4. Cytidine triphosphate + PA(a-13:0/a-25:0) => Pyrophosphate + CDP-DG(a-13:0/a-25:0); catalysed by Phosphatidate cytidylyltransferase 2 (CDS2)
5. CDP-DG(a-13:0/a-25:0) + Glycerol 3-phosphate => PGP(a-13:0/a-25:0) + Cytidine monophosphate; catalysed by CDP-diacylglycerol--glycerol-3-phosphate 3-phosphatidyltransferase, mitochondrial (PGS1)

Proteins:
Glycerol-3-phosphate dehydrogenase [NAD(+)], cytoplasmic (GPD1, P21695); 1-Acyl-sn-glycerol-3-phosphate acyltransferase epsilon (AGPAT5, Q9NUQ2); Phosphatidate cytidylyltransferase 2 (CDS2, O95674); CDP-diacylglycerol--glycerol-3-phosphate 3-phosphatidyltransferase, mitochondrial (PGS1, Q32NB8); Phosphatidylglycerophosphatase and protein-tyrosine phosphatase 1 (PTPMT1, Q8WUK0); Cardiolipin synthase (CRLS1, Q9UJA2); Glycerol-3-phosphate acyltransferase

Genes in the diagram:
GPAM

Metabolites:
Anteisopentacosanoyl-CoA; Anteisotridecanoyl-CoA; CDP-DG(a-13:0/a-25:0); CDP-DG(i-17:0/i-15:0); Coenzyme A; Cytidine monophosphate; Cytidine triphosphate; Dihydroxyacetone phosphate; Glycerol 3-phosphate; Hydrogen Ion; LysoPA(a-13:0/0:0); NAD; NADH; PA(a-13:0/a-25:0); PG(16:0/16:0); PGP(a-13:0/a-25:0); Phosphate; Pyrophosphate; Water

References:
PMID 16678169, PMID 21173190, PMID 22409430, PMID 16460752, PMID 24549054, PMID 7772607, PMID 14702039, PMID 17974005